Model Exported from COBRA Toolbox (emilpaulitz/PCM): MetaCyc:sucrose biosynthesis I (from photosynthesis)
Organism: an organism or community that the file does not name
19 reactions and 9 genes.

1. D-Fructose-1,6-bisphosphate 1-phosphohydrolase (R00762), EC 3.1.3.11
   H2O, water + Fructose 1,6-bisphosphate → Orthophosphate + 2 H+, proton + D-Fructose 6-phosphate  (chloroplast)
   Genes: ATws_4_3G49320

2. D-glyceraldehyde-3-phosphate:NAD+ oxidoreductase (phosphorylating) (reversible) (R01061_REV_EXP_1), EC 1.2.1.12
   NADH + H+, proton + 3-Phospho-D-glyceroyl phosphate → Orthophosphate + Glyceraldehyde 3-phosphate + NAD+  (chloroplast)
   Genes: ATws_4_1G25140

3. D-glyceraldehyde-3-phosphate:NAD+ oxidoreductase (phosphorylating) (R01061_EXP_1), EC 1.2.1.12
   Orthophosphate + Glyceraldehyde 3-phosphate + NAD+ → NADH + H+, proton + 3-Phospho-D-glyceroyl phosphate  (chloroplast)
   Genes: ATws_4_1G25140

4. D-glyceraldehyde-3-phosphate:NAD+ oxidoreductase (phosphorylating) (reversible) (R01061_REV_EXP_2), EC 1.2.1.12
   NADH + H+, proton + 3-Phospho-D-glyceroyl phosphate → Orthophosphate + Glyceraldehyde 3-phosphate + NAD+  (chloroplast)
   Genes: ATws_4_1G71970

5. D-glyceraldehyde-3-phosphate:NAD+ oxidoreductase (phosphorylating) (R01061_EXP_2), EC 1.2.1.12
   Orthophosphate + Glyceraldehyde 3-phosphate + NAD+ → NADH + H+, proton + 3-Phospho-D-glyceroyl phosphate  (chloroplast)
   Genes: ATws_4_1G71970

6. D-fructose-1,6-bisphosphate D-glyceraldehyde-3-phosphate-lyase (glycerone-phosphate-forming) (reversible) (R01068_REV_EXP_1), EC 4.1.2.13
   4 H+, proton + glycerone phosphate + Glyceraldehyde 3-phosphate → Fructose 1,6-bisphosphate  (chloroplast)
   Genes: ATws_4_2G10410

7. D-fructose-1,6-bisphosphate D-glyceraldehyde-3-phosphate-lyase (glycerone-phosphate-forming) (R01068_EXP_1), EC 4.1.2.13
   Fructose 1,6-bisphosphate → 4 H+, proton + glycerone phosphate + Glyceraldehyde 3-phosphate  (chloroplast)
   Genes: ATws_4_2G10410

8. D-fructose-1,6-bisphosphate D-glyceraldehyde-3-phosphate-lyase (glycerone-phosphate-forming) (reversible) (R01068_REV_EXP_2), EC 4.1.2.13
   4 H+, proton + glycerone phosphate + Glyceraldehyde 3-phosphate → Fructose 1,6-bisphosphate  (chloroplast)
   Genes: ATws_4_2G21140

9. D-fructose-1,6-bisphosphate D-glyceraldehyde-3-phosphate-lyase (glycerone-phosphate-forming) (R01068_EXP_2), EC 4.1.2.13
   Fructose 1,6-bisphosphate → 4 H+, proton + glycerone phosphate + Glyceraldehyde 3-phosphate  (chloroplast)
   Genes: ATws_4_2G21140

10. D-fructose-1,6-bisphosphate D-glyceraldehyde-3-phosphate-lyase (glycerone-phosphate-forming) (reversible) (R01068_REV_EXP_3), EC 4.1.2.13
   4 H+, proton + glycerone phosphate + Glyceraldehyde 3-phosphate → Fructose 1,6-bisphosphate  (chloroplast)
   Genes: ATws_4_4G46160

11. D-fructose-1,6-bisphosphate D-glyceraldehyde-3-phosphate-lyase (glycerone-phosphate-forming) (R01068_EXP_3), EC 4.1.2.13
   Fructose 1,6-bisphosphate → 4 H+, proton + glycerone phosphate + Glyceraldehyde 3-phosphate  (chloroplast)
   Genes: ATws_4_4G46160

12. ATP:3-phospho-D-glycerate 1-phosphotransferase (reversible) (R01512_REV_EXP_1), EC 2.7.2.3
   Adenosine 5-diphosphate + 3-Phospho-D-glyceroyl phosphate → Adenosine 5-triphosphate + 3-Phosphoglycerate  (chloroplast)
   Genes: ATws_4_1G51910

13. ATP:3-phospho-D-glycerate 1-phosphotransferase (R01512_EXP_1), EC 2.7.2.3
   Adenosine 5-triphosphate + 3-Phosphoglycerate → Adenosine 5-diphosphate + 3-Phospho-D-glyceroyl phosphate  (chloroplast)
   Genes: ATws_4_1G51910

14. ATP:3-phospho-D-glycerate 1-phosphotransferase (reversible) (R01512_REV_EXP_2), EC 2.7.2.3
   Adenosine 5-diphosphate + 3-Phospho-D-glyceroyl phosphate → Adenosine 5-triphosphate + 3-Phosphoglycerate  (chloroplast)
   Genes: ATws_4_3G21630

15. ATP:3-phospho-D-glycerate 1-phosphotransferase (R01512_EXP_2), EC 2.7.2.3
   Adenosine 5-triphosphate + 3-Phosphoglycerate → Adenosine 5-diphosphate + 3-Phospho-D-glyceroyl phosphate  (chloroplast)
   Genes: ATws_4_3G21630

16. UDP-glucose:D-fructose-6-phosphate 2-alpha-D-glucosyltransferase (R00766)
   UDP-Glucose + D-Fructose 6-phosphate → Uridine diphosphate + H+, proton + Sucrose 6'-phosphate  (chloroplast)
   Note: Evidence and GPR from Uniprot or BRENDA

17. sucrose-6F-phosphate phosphohydrolase (R00805)
   H2O, water + Sucrose 6'-phosphate → Orthophosphate + 2 H+, proton + Sucrose  (chloroplast)
   Note: Evidence and GPR from Uniprot or BRENDA

18. alpha-D-Glucose 6-phosphate ketol-isomerase (reversible) (R02740_REV), EC 5.3.1.9
   D-Fructose 6-phosphate → alpha-D-Glucose 6-phosphate  (chloroplast)
   Genes: ATws_4_4G31790

19. alpha-D-Glucose 6-phosphate ketol-isomerase (R02740), EC 5.3.1.9
   alpha-D-Glucose 6-phosphate → D-Fructose 6-phosphate  (chloroplast)
   Genes: ATws_4_4G31790

Genes: ATws_4_3G49320, ATws_4_1G25140, ATws_4_1G71970, ATws_4_2G10410, ATws_4_2G21140, ATws_4_4G46160, ATws_4_1G51910, ATws_4_3G21630, ATws_4_4G31790